AGORA2 Bacillus cereus HuA2 9: Fluorobenzoate degradation
Organism: Bacillus cereus HuA2 9
3 reactions and 1 gene.

reaction | equation | compartment | EC | gene rule | PMID
3FCHDCOR: 3-fluorocyclohexadiene-cis,cis-1,2-diol-1-carboxylate:NAD+oxidoreductase (decarboxylating) | 3-Fluorocyclohexadiene-cis,cis-1,2-diol-1-carboxylate + Nicotinamide adenine dinucleotide → 3-Fluorocatechol + Carbon dioxide + Nicotinamide adenine dinucleotide - reduced | cytosol | - | WP_002136200.1 | -
4FCHDCOR: 4-fluorocyclohexadiene-cis,cis-1,2-diol-1-carboxylate:NAD+oxidoreductase (decarboxylating) | 4-Fluorocyclohexadiene-cis,cis-1,2-diol-1-carboxylate + Nicotinamide adenine dinucleotide ⇌ 4-Fluorocatechol + Carbon dioxide + Nicotinamide adenine dinucleotide - reduced | cytosol | - | WP_002136200.1 | -
5FCHDCOR: 5-Fluorocyclohexadiene-cis,cis-1,2-diol-1-carboxylate:NAD+oxidoreductase (decarboxylating) | 5-Fluorocyclohexadiene-cis,cis-1,2-diol-1-carboxylate + Nicotinamide adenine dinucleotide ⇌ 4-Fluorocatechol + Carbon dioxide + Nicotinamide adenine dinucleotide - reduced | cytosol | - | WP_002136200.1 | -